Alanine, aspartate and glutamate metabolism - Cupriavidus sp. EM10
KEGG pathway cupe00250
Organism: Cupriavidus sp. EM10 (Prokaryotes > Bacteria > Betaproteobacteria > Cupriavidus)
Derived from the reference map by orthology, which does not show that the pathway is active here.
Only part of this genome's gene assignments is listed here.
Class: Metabolism > Amino acid metabolism

Reactions:
  L-Glutamate => 4-Aminobutanoate. L-Glutamate <=> 4-Aminobutanoate + CO2 (R00261, EC 4.1.1.15). Catalysed by glutamate decarboxylase: panP (KLP38_02375).
  L-Glutamate <=> Ammonia + 2-Oxoglutarate. L-Glutamate + NAD+ + H2O <=> 2-Oxoglutarate + Ammonia + NADH + H+ (R00243, EC 1.4.1.3). Catalysed by glutamate dehydrogenase (NAD(P)+): KLP38_02050.
  L-Glutamate <=> Ammonia + 2-Oxoglutarate. L-Glutamate + NADP+ + H2O <=> 2-Oxoglutarate + Ammonia + NADPH + H+ (R00248, EC 1.4.1.3, 1.4.1.4). Catalysed by glutamate dehydrogenase (NAD(P)+): KLP38_02050; glutamate dehydrogenase (NADP+): gdhA (KLP38_07860).
  L-Glutamine => Ammonia + L-Glutamate. L-Glutamine + H2O <=> L-Glutamate + Ammonia (R00256, EC 6.3.5.5). Catalysed by carbamoyl-phosphate synthase large subunit: carB (KLP38_10630).
  L-Glutamine => Carbamoyl phosphate. 2 ATP + L-Glutamine + HCO3- + H2O <=> 2 ADP + Orthophosphate + L-Glutamate + Carbamoyl phosphate (R00575, EC 6.3.5.5). Catalysed by carbamoyl-phosphate synthase large subunit: carB.
  L-Glutamine => D-Glucosamine 6-phosphate. L-Glutamine + D-Fructose 6-phosphate <=> L-Glutamate + D-Glucosamine 6-phosphate (R00768, EC 2.6.1.16). Catalysed by glutamine---fructose-6-phosphate transaminase (isomerizing): glmS (KLP38_01045).
  L-Glutamine => 5-Phosphoribosylamine. 5-Phosphoribosylamine + Diphosphate + L-Glutamate <=> L-Glutamine + 5-Phospho-alpha-D-ribose 1-diphosphate + H2O (R01072, EC 2.4.2.14). Catalysed by amidophosphoribosyltransferase: purF (KLP38_11440).
  (S)-1-Pyrroline-5-carboxylate <=> L-Glutamate. (S)-1-Pyrroline-5-carboxylate + NAD+ + 2 H2O <=> L-Glutamate + NADH + H+ (R00707, EC 1.2.1.88). Catalysed by 1-pyrroline-5-carboxylate dehydrogenase: pruA (KLP38_27175).
  (S)-1-Pyrroline-5-carboxylate <=> L-Glutamate. (S)-1-Pyrroline-5-carboxylate + NADP+ + 2 H2O <=> L-Glutamate + NADPH + H+ (R00708, EC 1.2.1.88). Catalysed by 1-pyrroline-5-carboxylate dehydrogenase: pruA.
  L-Alanine => Pyruvate. L-Alanine + Glyoxylate <=> Pyruvate + Glycine (R00369, EC 2.6.1.44). Catalysed by alanine-glyoxylate transaminase / serine-glyoxylate transaminase / serine-pyruvate transaminase: KLP38_21965.
  L-Asparagine => L-Aspartate. L-Asparagine + H2O <=> L-Aspartate + Ammonia (R00485, EC 3.5.1.1). Catalysed by L-asparaginase / beta-aspartyl-peptidase: KLP38_09210.
  N6-(1,2-Dicarboxyethyl)-AMP => Fumarate. N6-(1,2-Dicarboxyethyl)-AMP <=> Fumarate + AMP (R01083, EC 4.3.2.2). Catalysed by adenylosuccinate lyase: purB (KLP38_14160).
  L-Aspartate => N-(L-Arginino)succinate. ATP + L-Citrulline + L-Aspartate <=> AMP + Diphosphate + N-(L-Arginino)succinate (R01954, EC 6.3.4.5). Catalysed by argininosuccinate synthase: argG (KLP38_23290).
  N-(L-Arginino)succinate => Fumarate. N-(L-Arginino)succinate <=> Fumarate + L-Arginine (R01086, EC 4.3.2.1). Catalysed by argininosuccinate lyase: argH (KLP38_13290).
